Sphingolipid metabolism in Bacillus cereus VD154
Subsystem of AGORA2 Bacillus cereus VD154, a genome-scale metabolic model of Bacillus cereus VD154, version 2.01. It holds 6 reactions and 9 genes.

- N-Acetyl-D-galactosaminyl-1,4-beta-N-acetylneuraminyl-2,3-alpha-D- galactosyl-1,4-beta-D-glucosylceramide + H2O ⇌ N-acetylneuraminate + GA2 in the cytosol. N-Acetyl-D-galactosaminyl-(N-acetylneuraminyl)-D-galactosyl-D-glucosylceramide Hydrolase, encoded by IK5_RS04805.
- beta-D-Galactosyl-1,4-beta-D-glucosylceramide + N-acetylneuraminate ⇌ alpha-N-acetylneuraminosyl-(2->3)-beta-D-galactosyl-(1->4)-beta-D-glucosylceramide(1-) + H2O in the cytosol. (N-Acetylneuraminyl)-D-galactosyl-D-glucosylceramide hydrolase, encoded by IK5_RS04805.
- beta-D-Galactosyl-1,4-beta-D-glucosylceramide + H2O ⇌ D-Galactose + D-glucosyl-N-acylsphingosine in the cytosol. beta-D-Galactosyl-1,4-beta-D-glucosylceramide galactohydrolase, encoded by IK5_RS25640 or IK5_RS25575.
- beta-D-Galactosyl-1,4-beta-D-glucosylceramide + H2O ⇌ beta D-Galactose + D-glucosyl-N-acylsphingosine in the cytosol. beta-D-Galactosyl-1,4-beta-D-glucosylceramide galactohydrolase, encoded by IK5_RS25575 or IK5_RS25640.
- H2O + sphingomyelin betaine → choline phosphate(1-) + N-acylsphingosine + H+ in the cytosol. Sphingomyelin Phosphodiesterase (EC 3.1.4.12), encoded by IK5_RS18620 or IK5_RS03290 or WP_000437454.1 or WP_000748651.1 or WP_001171089.1 or IK5_RS08075.
- N-acetylneuraminosyl-D-galactosyl-N-acetyl-D-galactosaminyl-(N-acetylneuraminosyl)-D-galactosyl-D-glucosylceramide dianion + H2O → N-acetylneuraminate + ganglioside GM1 in the cytosol. Sialidase, Cytosol (Neu2), encoded by IK5_RS04805.

Genes: IK5_RS04805, IK5_RS25640, IK5_RS25575, IK5_RS18620, IK5_RS03290, WP_000437454.1, WP_000748651.1, WP_001171089.1, IK5_RS08075